rm_C_griseus (natJimenez/eukaryo_methods), a genome-scale metabolic model of an organism or community that the file does not name: subsystems with one or two reactions
The model file names no subsystems; reactions are grouped by the subsystem or pathway that their identifiers have in BiGG, VMH, KEGG or MetaCyc, so a group may be only a fragment of its pathway.

- NADPH + H+ + succinate semialdehyde => 4-hydroxybutanoate + NADP+ in the system. succinate semialdehyde reductase (NADPH), encoded by EGV96839.1 or EGV96840.1. PMID 16460003.
Subsystem: Butanoate metabolism

- cis-aconitate + H+ => CO2 + itaconate in the system. cis-aconitate decarboxylase (EC 4.1.1.6), encoded by EGW02136.1.
Subsystem: C5-Branched dibasic acid metabolism

- 3-methylbutanol + NAD+ <=> 3-methylbutanal + NADH + H+ in the system. 3-methylbutanol dehydrogenase;3-methlbutanol dehydrogenase;3-methylbutanol:NAD+ oxidoreductase;3-methylbutanal dehydrogenase (EC 1.1.1.1), encoded by EGW14413.1 or EGW15111.1 or EGW15117.1. PMID 9341119.
Subsystem: L-leucine degradation III

- L-carnitine + palmitoyl-CoA <=> coenzyme A + O-palmitoyl-L-carnitine in the system. carnitine O-palmitoyltransferase;carnitine palmitoyltransferase (EC 2.3.1.21), encoded by EGW06985.1 or EGW06987.1 or EGW13777.1 or EGW13778.1.
- 2 acetyl-CoA <=> acetoacetyl-CoA + coenzyme A in the system. acetyl-CoA C-acetyltransferase;acetyl-CoA acetyltransferase;acetoacetyl-CoA beta-ketothiolase;acetoacetyl-CoA thiolase (EC 2.3.1.16, 2.3.1.9), encoded by EGW05732.1 or EGW14186.1.
Subsystem: Fatty Acid Degradation

- benzene + NADH + oxygen + H+ => (1R,2S)-cyclohexa-3,5-diene-1,2-diol + NAD+ in the system. benzene 1,2-dioxygenase (EC 1.14.12.3), encoded by EGW09592.1.
Subsystem: Chlorocyclohexane and chlorobenzene degradation

- oxygen + (R)-reticuline + Red-NADPH-Hemoprotein-Reductases => Ox-NADPH-Hemoprotein-Reductases + salutaridine + 2 H2O in the system. salutaridine synthase (EC 1.14.19.67), encoded by EGV93386.1 or EGV96296.1 or EGV99122.1 or EGV99123.1.
Subsystem: Isoquinoline alkaloid biosynthesis

- 3-mercaptopyruvate + Red-Thioredoxin => hydrogen sulfide + Ox-Thioredoxin + pyruvate in the system. 3-mercaptopyruvate sulfurtransferase;3-mercaptopyruvate:cyanide sulfurtransferase (EC 2.8.1.2), encoded by EGW12740.1.
Subsystem: L-cysteine degradation III

- 5-alpha-androstan-3beta,17beta-diol + NADP+ <=> 17-beta-hydroxy-5-alpha-androstan-3-one + NADPH + H+ in the system. 5alpha-dihydrotestosteron reductase;5alpha-dihydrotestosterone reductase;Steroid Delta-isomerase (EC 1.1.1.210), encoded by EGW03238.1 or EGW09213.1.
Subsystem: backdoor pathway of androgen biosynthesis

- hydrogen cyanide + thiosulfate => thiocyanate + 2 H+ + sulfite in the system. thiosulfate sulfurtransferase;thiosulfite-cleaving enzyme;thiosulfate-sulfurtransferase (EC 2.8.1.1), encoded by EGW12741.1.
- oxygen + sulfite + H2O => hydrogen peroxide + sulfate in the system. sulfite oxidase (EC 1.8.3.1), encoded by EGW12521.1.
Subsystem: Sulfur metabolism

- 3-sulfino-L-alanine + H+ => CO2 + hypotaurine in the system. cysteine sulfinic acid decarboxylase;sulfinoalanine decarboxylase (EC 4.1.1.29), encoded by EGV95382.1 or EGW13368.1.
- L-cysteate + H+ => CO2 + taurine in the system. cysteate decarboxylase (EC 4.1.1.29), encoded by EGV95382.1 or EGW13368.1.
Subsystem: Taurine and hypotaurine metabolism

- arsenic triglutathione + 2 Red-Thioredoxin + 2 S-adenosyl-L-methionine + H2O => 2 S-adenosyl-L-homocysteine + dimethylarsonite + 3 glutathione + 2 Ox-Thioredoxin in the system. S-adenosyl-L-methionine:arsenite As-methyltransferase (EC 2.1.1.137), encoded by EGW01965.1.
Subsystem: arsenate detoxification I (glutaredoxin)

- GTP + H2O => 7,8-dihydroneopterin 3'-triphosphate + formate + H+ in the system. GTP cyclohydrolase;GTP cyclohydrolase I (EC 3.5.4.16), encoded by EGW09436.1.
Subsystem: superpathway of chorismate metabolism

- B-Gal-14-NacGlc-R + CMP-N-acetyl-beta-neuraminate => ALPHA-N-ACETYLNEURAMINYL-23-BETA-ETCETER + CMP + H+ in the system. CMP-N-acetylneuraminate-beta-galactosamide-alpha-2,3-sialyltransferase;beta-D-galactosyl-1,4-N-acetyl-D-glucosaminyl-glycoprotein alpha-2,3-N-acetylneuraminyltransferase;type 2 precursor disaccharide alpha-2,3-sialyltransferase (EC 2.4.99.6), encoded by EGW08115.1 or EGW11125.1.
Subsystem: terminal O-glycans residues modification (via type 2 precursor disaccharide)

- 2-oxoglutarate + oxygen + PROCOLLAGEN-L-PROLINE => CO2 + PROCOLLAGEN-3-HYDROXY-L-PROLINE + succinate in the system. prolyl 3-hydroxylase (EC 1.14.11.7), encoded by EGV92544.1 or EGV92581.1 or EGV92607.1 or EGV93326.1 or EGV94531.1 or EGV95192.1 or EGV95644.1 or EGV96066.1 or EGV96336.1 or EGV98423.1 or EGV98540.1 or EGV98608.1 or EGV99447.1 or EGV99657.1 or EGW00077.1 or EGW00520.1 or EGW00927.1 or EGW01973.1 or EGW02386.1 or EGW03514.1 or EGW03564.1 or EGW04706.1 or EGW04887.1 or EGW07173.1 or EGW07359.1 or EGW07437.1 or EGW08022.1 or EGW08638.1 or EGW08656.1 or EGW09576.1 or EGW09827.1 or EGW09840.1 or EGW10295.1 or EGW10562.1 or EGW10656.1 or EGW10659.1 or EGW12040.1 or EGW12099.1 or EGW13356.1.
Subsystem: procollagen hydroxylation and glycosylation

- Chondroitin-D-glucuronates => DERMATAN-L-IDURONATE in the system. chondroitin-glucuronate 5-epimerase (EC 5.1.3.19), encoded by EGV93849.1 or EGV99783.1.
Subsystem: Glycosaminoglycan biosynthesis - chondroitin sulfate / dermatan sulfate

- (6R)-6-pyruvoyl-5,6,7,8-tetrahydropterin + 2 NADPH + 2 H+ => (6R)-L-erythro-5,6,7,8-tetrahydrobiopterin + 2 NADP+ in the system. 5,6,7,8-tetrahydropterin:NADP+ 2'-oxidoreductase (EC 1.1.1.153), encoded by EGW02924.1. PMID 15621425.
Subsystem: erythro-tetrahydrobiopterin biosynthesis I

- 2-cis-abscisate + oxygen + Red-NADPH-Hemoprotein-Reductases => 8'-hydroxyabscisate + Ox-NADPH-Hemoprotein-Reductases + H2O in the system. abscisic acid 8'-hydroxylase, encoded by EGV98672.1 or EGW00374.1.
Subsystem: Carotenoid biosynthesis

- 2 H+ + 2 superoxide => hydrogen peroxide + oxygen in the system. superoxide dismutase (EC 1.15.1.1), encoded by EGW04791.1 or EGW06367.1 or EGW11195.1.
Subsystem: superoxide radicals degradation

- CPD-1101 + UDP-alpha-D-galactose => Neolactotetraosylceramides + H+ + UDP in the system. lactotriaosylceramide beta-1,4-galactosyltransferase (EC 2.4.1.275), encoded by EGW02404.1 or EGW08561.1 or EGW13248.1. PMID 9792633.
Subsystem: Glycosphingolipid biosynthesis - lacto and neolacto series

- ATP + SEDOHEPTULOSE => ADP + D-SEDOHEPTULOSE-7-P + H+ in the system. sedoheptulokinase (EC 2.7.1.14), encoded by EGW04573.1.
Subsystem: Carbon fixation in photosynthetic organisms

- ATP + selenide + H2O => AMP + phosphate + selenophosphate in the system. selenophosphate synthetase;selenide, water dikinase (EC 2.7.9.3), encoded by EGV95440.1 or EGW13608.1.
- O-phospho-L-seryl-tRNASecs + selenophosphate + H2O => Charged-SEC-tRNAs + 2 phosphate in the system. selenocysteine synthase;O-phosphoseryl-tRNA:selenocysteinyl-tRNA synthase (EC 2.9.1.2), encoded by EGW12598.1.
Subsystem: Selenocompound metabolism

- 67-DIHYDROPTERIDINE + NADH-P-OR-NOP + H+ => 5678-TETRAHYDROPTERIDINE + NAD-P-OR-NOP in the system. dihydropteridine reductase;6,7-dihydropteridine reductase (EC 1.5.1.34), encoded by EGV91699.1.
Subsystem: tetrahydropteridine recycling

- N4-(beta-N-acetyl-D-glucosaminyl)-L-asparagine + H2O => L-aspartate + N-acetyl-beta-glucosaminylamine + H+ in the system. L-asparaginase (EC 3.5.1.26), encoded by EGV92246.1.
Subsystem: L-asparagine degradation III (mammalian)

- ATP + thiamine => AMP + H+ + thiamine diphosphate in the system. thiamine pyrophosphokinase (EC 2.7.6.2), encoded by EGW12555.1.
- L-cysteine + Cysteine-Desulfurase-L-cysteine => L-alanine + L-Cysteine-Desulfurase-persulfide in the system. cysteine desulfurase;L-cysteine:[protein cysteine] sulfurtransferase, encoded by EGW02782.1 or EGW14501.1.
Subsystem: Thiamine metabolism

- kaempferol + oxygen + Red-NADPH-Hemoprotein-Reductases => quercetin + Ox-NADPH-Hemoprotein-Reductases + H2O in the system. kaempferol 3'-monooxygenase;kaempferol 3'-hydroxylase (EC 1.14.14.82), encoded by EGW02097.1 or EGW02098.1. PMID 6884346, 20357139.
- apigenin + oxygen + Red-NADPH-Hemoprotein-Reductases => luteolin + Ox-NADPH-Hemoprotein-Reductases + H2O in the system. apigenin 3'-hydroxylase;apigenin 3'-monooxygenase (EC 1.14.14.82), encoded by EGV93386.1 or EGV96296.1 or EGV99122.1 or EGV99123.1 or EGW02097.1 or EGW02098.1.
Subsystem: Flavonoid biosynthesis

- NAD-P-OR-NOP + S-(hydroxymethyl)glutathione => S-formylglutathione + NADH-P-OR-NOP + H+ in the system. hydroxymethylglutathione dehydrogenase;S-hydroxymethyl-glutathione dehydrogenase;NAD- and glutathione-dependent formaldehyde dehydrogenase;S-(hydroxymethyl)glutathione dehydrogenase (EC 1.1.1.284), encoded by EGV91949.1 or EGW03288.1 or EGW03289.1 or EGW12439.1.
Subsystem: formaldehyde oxidation II (glutathione-dependent)

- ammeline + H2O => ammonium + ammelide in the system. ammeline aminohydrolase;ammeline deaminase (EC 3.5.4.45), encoded by EGW12638.1.
Subsystem: Atrazine degradation

- (2E)-hexadecenal + NADPH + H+ => NADP+ + palmitaldehyde in the system. 2-alkenal reductase (EC 1.3.1.27), encoded by EGW11190.1.
Subsystem: sphingosine and sphingosine-1-phosphate metabolism

- 2 Fe3-siderophores + NADH => 2 Fe2-siderophores + NAD+ + H+ in the system. ferric-chelate reductase (NADH);ferric chelate reductase (EC 1.16.1.7), encoded by EGV97183.1.
Subsystem: iron reduction and absorption

- carbonic acid <=> CO2 + H2O in the system. carbonic anhydrase (EC 4.2.1.1), encoded by EGV93500.1 or EGV93501.1 or EGV93502.1 or EGV93503.1 or EGV94092.1 or EGV94930.1 or EGV97615.1 or EGV98586.1 or EGW03972.1 or EGW05850.1 or EGW06536.1 or EGW07158.1.
Subsystem: Nitrogen metabolism

- ATP + (S)-NADPHX <=> ADP + NADPH + H+ + phosphate in the system. ATP-dependent NADPH-hydrate dehydratase (EC 4.2.1.93), encoded by EGW03841.1.
Subsystem: NADPH repair (eukaryotes)

- cyclohex-1-ene-1-carbonyl-CoA + H2O => 2-hydroxy-cyclohexane-1-carbonyl-CoA in the system. cyclohex-1-ene-1-carboxyl-CoA hydratase, encoded by EGV95420.1.
Subsystem: Benzoate degradation

- 2-oxoglutarate + coenzyme A + NAD+ => CO2 + NADH + succinyl-CoA in the system. dihydrolipoamide dehydrogenase;2-oxoglutarate dehydrogenase;2-ketoglutarate dehydrogenase system, encoded by EGV93120.1 or EGV96423.1 or EGW02787.1 or EGW03280.1 or EGW03281.1 or EGW03282.1 or EGW08634.1.
Subsystem: superpathway of cytosolic glycolysis (plants), pyruvate dehydrogenase and TCA cycle

- 4-hydroxybutanoate + ATP + coenzyme A => 4-hydroxybutanoyl-CoA + AMP + diphosphate in the system. 4-hydroxybutyryl-CoA synthetase (EC 6.2.1.40), encoded by EGW14835.1 or EGW14933.1 or EGW15287.1.
Subsystem: Carbon fixation pathways in prokaryotes

- ATP + (S)-NADHX => ADP + NADH + H+ + phosphate in the system. ATP-dependent NADH-hydrate dehydratase (EC 4.2.1.93), encoded by EGW03841.1.
Subsystem: NADH repair

- anandamide + H2O => arachidonate + ethanolamine in the system. anandamide amidohydrolase (EC 3.5.1.99), encoded by EGV94571.1.
Subsystem: anandamide degradation

- anthranilate + NADH-P-OR-NOP + oxygen + 3 H+ => ammonium + CO2 + catechol + NAD-P-OR-NOP in the system. anthranilate dioxygenase (EC 1.14.12.1), encoded by EGW03598.1.
Subsystem: Aminobenzoate degradation

- ATP + coenzyme A + propanoate => AMP + diphosphate + propanoyl-CoA in the system. propionyl-CoA synthetase;propanoate:CoA ligase (AMP-forming);propionate-CoA ligase (EC 6.2.1.17), encoded by EGW03218.1 or EGW06876.1.
Subsystem: beta-alanine biosynthesis II

- clavaldehyde + NADPH + H+ <=> clavulanate + NADP+ in the system. clavulanate dehydrogenase, encoded by EGW01280.1.
Subsystem: Clavulanic acid biosynthesis

- N1-acetylspermine + oxygen + H2O => 3-acetamidopropanal + hydrogen peroxide + spermidine in the system. N1-acetylspermine oxidase (EC 1.5.3.13), encoded by EGW10075.1.
- N1-acetylspermidine + oxygen + H2O => 3-acetamidopropanal + hydrogen peroxide + putrescine in the system. N1-acetylspermidine oxidase (EC 1.5.3.13, 1.5.3.17), encoded by EGW10075.1.
Subsystem: spermine and spermidine degradation I

- molybdate + molybdopterin adenine dinucleotide + H+ => AMP + MoO2-molybdopterin cofactor + H2O in the system. molybdopterin molybdotransferase (EC 2.10.1.1), encoded by EGW02217.1.
Subsystem: molybdenum cofactor biosynthesis

- 2-oxoglutarate + beta-alanine <=> L-glutamate + 3-oxopropanoate in the system. beta-alanine aminotransferase;4-aminobutyrate aminotransferase, mitochondrial (EC 2.6.1.19), encoded by EGV96901.1.
Subsystem: beta-Alanine metabolism

- S-adenosyl-L-methionine + Thiopurines => S-adenosyl-L-homocysteine + H+ + Thiopurine-Methylethers in the system. thiopurine S-methyltransferase (EC 2.1.1.67), encoded by EGV95566.1.
Subsystem: Drug metabolism - other enzymes

- 2 (2E,6E)-farnesyl diphosphate + NADH-P-OR-NOP + H+ => NAD-P-OR-NOP + 2 diphosphate + squalene in the system. squalene synthase (EC 2.5.1.21), encoded by EGW10357.1.
Subsystem: superpathway of ergosterol biosynthesis I

- 3-methyl-2-oxobutanoate + coenzyme A + NAD+ => CO2 + isobutanoyl-CoA + NADH in the system. 2-oxoisovalerate dehydrogenase;3-methyl-2-oxobutanoate dehydrogenase (EC 1.2.1.25), encoded by EGV93120.1 or EGV96423.1.
Subsystem: L-valine degradation I

- (S)-3-methyl-2-oxopentanoate + coenzyme A + NAD+ <=> 2-methylbutanoyl-CoA + CO2 + NADH in the system. 3-methyl-2-oxopentanoate dehydrogenase;2-keto-3-methyl-valerate dehydrogenase (EC 1.2.1.25), encoded by EGV93120.1 or EGV96423.1.
Subsystem: L-isoleucine degradation I

- coenzyme A + NAD+ + pyruvate => acetyl-CoA + CO2 + NADH in the system. pyruvate dehydrogenase, encoded by EGV92982.1 or EGV93120.1 or EGV94208.1 or EGV96423.1 or EGW03817.1.
Subsystem: pyruvate fermentation to acetate and lactate I

- 4-methyl-2-oxopentanoate + coenzyme A + NAD+ => CO2 + isovaleryl-CoA + NADH in the system. 4-methyl-2-oxopentanoate dehydrogenase (EC 1.2.1.25), encoded by EGV93120.1 or EGV96423.1.
Subsystem: L-leucine degradation I

- L-cystathionine => (2Z)-2-aminobut-2-enoate + L-cysteine + H+ in the system. cystathionine gamma-lyase, encoded by EGW06584.1.
Subsystem: L-cysteine biosynthesis III (from L-homocysteine)

- beta-carotene + oxygen => all-trans-10'-apo-beta-carotenal + beta-ionone in the system. beta,beta-carotene-9',10'-cleaving dioxygenase (EC 1.13.11.71), encoded by EGW03823.1. PMID 14704328, 11278918.
Subsystem: carotenoid cleavage